One subsystem of AGORA2 Staphylococcus aureus M0687, a genome-scale metabolic model of Staphylococcus aureus M0687, version 2.01: 6 reactions and 4 genes.

1. (5-Glutamyl)-peptide:amino-acid 5-glutamyltransferase, EC 2.3.2.2
   L-3-Cyanoalanine + L-glutamate + H+ ⇌ gamma-Glutamyl-beta-cyanoalanine + H2O  (cytosol)
   Genes: U37_RS17475

2. (5-Glutamyl)-peptide:amino-acid 5-glutamyltransferase, EC 2.3.2.2
   L-3-Cyanoalanine + L-glutamate + 2 H+ → gamma-Glutamyl-3-aminopropiononitrile + CO2 + H2O  (cytosol)
   Genes: U37_RS17475

3. Alanyl Aminopeptidase (Cys-Gly), EC 3.4.11.1, 3.4.11.2, 3.4.11.23, 3.4.13.-, 3.4.13.18
   L-cysteinylglycine + H2O → L-cysteine + Glycine  (cytosol)
   Genes: U37_RS12570 or U37_RS07160 or U37_RS10690

4. Gamma-Glutamylcysteine Synthetase, EC 6.3.2.2
   ATP + L-cysteine + L-glutamate → ADP + gamma-L-Glutamyl-L-cysteine + H+ + phosphate  (cytosol)

5. Glutathione Synthetase, EC 6.3.2.3
   ATP + gamma-L-Glutamyl-L-cysteine + Glycine → ADP + Reduced glutathione + H+ + phosphate  (cytosol)

6. Gamma-glutamyltransferase, EC 2.3.2.2
   L-cysteinylglycine + L-glutamate → Reduced glutathione + H2O  (cytosol)
   Genes: U37_RS17475

Genes: U37_RS17475, U37_RS12570, U37_RS07160, U37_RS10690

Subsystem: Glutathione metabolism